One subsystem of Path2Models BMID000000140860, a genome-scale metabolic model of Myxococcus xanthus (strain DK 1622): 2 reactions and 5 genes.
The model assigns no subsystems; reactions are grouped by the KEGG pathway of their KEGG reaction, so a group may be only a fragment of its pathway. Arrows are two-way because the pipeline did not curate directions.

- 2-oxoglutarate + L-phenylalanine ⇌ keto-phenylpyruvate + L-glutamate in the intracellular. L-Phenylalanine:2-oxoglutarate aminotransferase (EC 2.6.1.1, 2.6.1.24, 2.6.1.42, 2.6.1.5, 2.6.1.57, 2.6.1.58, 2.6.1.60, 2.6.1.7, 2.6.1.9), encoded by hisC [MXAN_4038] or MXAN_RS20530 [MXAN_4228] or MXAN_RS02570 [MXAN_0531] or MXAN_RS16395 [MXAN_3386] or MetaCyc_GIWU_3356_MONOMER.
- pyruvate + L-phenylalanine ⇌ keto-phenylpyruvate + L-alanine zwitterion in the intracellular. L-phenylalanine:pyruvate aminotransferase (EC 2.6.1.58), encoded by MXAN_RS02570 [MXAN_0531] or MXAN_RS16395 [MXAN_3386] or hisC [MXAN_4038] or MXAN_RS20530 [MXAN_4228].

Genes: hisC, MXAN_RS20530, MXAN_RS02570, MXAN_RS16395, MetaCyc_GIWU_3356_MONOMER

Subsystem: Tropane, piperidine and pyridine alkaloid biosynthesis